L-homocysteine biosynthesis in an organism or community that the file does not name
Subsystem of GCA_000012845.1 (dienerlab/2026_strain_course), a genome-scale metabolic model of an organism or community that the file does not name. It holds 4 reactions and 4 genes.

1. Acetyl-CoA:L-homoserine O-acetyltransferase, EC 2.3.1.31
   Acetyl-CoA + L-Homoserine → CoA + O-Acetyl-L-homoserine  (cytosol)
   Genes: CP000140_1_1513

2. O-acetyl-L-homoserine:methanethiol 3-amino-3-carboxypropyltransferase, EC 2.5.1.49
   MTTL + O-Acetyl-L-homoserine → H+ + L-Methionine + Acetate  (cytosol)
   Genes: CP000140_1_2579 or CP000140_1_3805

3. O-acetyl-L-homoserine:hydrogen sulfide S-(3-amino-3-carboxypropyl)transferase, EC 2.5.1.49
   O-Acetyl-L-homoserine + H2S → Homocysteine + Acetate  (cytosol)
   Genes: CP000140_1_2579 or CP000140_1_3805

4. O3-acetyl-L-serine:thiosulfate 2-amino-2-carboxyethyltransferase (reducing, L-cysteine-forming), EC 2.5.1.49
   O-Acetyl-L-serine + H2S2O3 + trdrd → H+ + Acetate + L-Cysteine + Sulfite + trdox  (cytosol)
   Genes: CP000140_1_2579 or CP000140_1_3805 or CP000140_1_985